TCA cycle VIII (Chlamydia) in an organism or community that the file does not name
Subsystem of TRUNC_100 (petemeng/metagenomics-best-practices), a genome-scale metabolic model of an organism or community that the file does not name. It holds 20 reactions and 15 genes.

1. (S)-malate:NAD+ oxidoreductase, EC 1.1.1.37
   NAD + L-Malate <=> H+ + NADH + Oxaloacetate  (cytosol)
   Genes: TRUNC_100__k141_49171_18
   KEGG R00342; MetaNetX MNXR101439

2. L-Aspartate:2-oxoglutarate aminotransferase, EC 2.6.1.1, 2.6.1.57, 2.6.1.27
   2-Oxoglutarate + L-Aspartate <=> Oxaloacetate + L-Glutamate  (cytosol)
   Genes: TRUNC_100__k141_29874_33 or TRUNC_100__k141_49171_5 or TRUNC_100__k141_55353_4
   KEGG R00355; MetaNetX MNXR96079

3. L-Phenylalanine:2-oxoglutarate aminotransferase, EC 2.6.1.1, 2.6.1.57, 2.6.1.27
   2-Oxoglutarate + L-Phenylalanine <=> L-Glutamate + Phenylpyruvate  (cytosol)
   Genes: TRUNC_100__k141_29874_33 or TRUNC_100__k141_49171_5 or TRUNC_100__k141_55353_4
   MetaNetX MNXR102631

4. L-Tyrosine:2-oxoglutarate aminotransferase, EC 2.6.1.1, 2.6.1.57, 2.6.1.27
   2-Oxoglutarate + L-Tyrosine <=> L-Glutamate + p-hydroxyphenylpyruvate  (cytosol)
   Genes: TRUNC_100__k141_29874_33 or TRUNC_100__k141_49171_5 or TRUNC_100__k141_55353_4
   KEGG R00734; MetaNetX MNXR105000

5. L-Cysteine:2-oxoglutarate aminotransferase, EC 2.6.1.1, 2.6.1.57, 2.6.1.27
   2-Oxoglutarate + L-Cysteine <=> L-Glutamate + Mercaptopyruvate  (cytosol)
   Genes: TRUNC_100__k141_29874_33 or TRUNC_100__k141_49171_5 or TRUNC_100__k141_55353_4
   KEGG R00895, R00896; MetaNetX MNXR96990

6. L-Cysteate:2-oxoglutarate aminotransferase, EC 2.6.1.1, 2.6.1.57, 2.6.1.27
   2-Oxoglutarate + L-Cysteate <=> L-Glutamate + 3-Sulfopyruvate  (cytosol)
   Genes: TRUNC_100__k141_29874_33 or TRUNC_100__k141_49171_5 or TRUNC_100__k141_55353_4
   KEGG R02433; MetaNetX MNXR95161

7. 3-Sulfino-L-alanine:2-oxoglutarate aminotransferase, EC 2.6.1.1, 2.6.1.57, 2.6.1.27
   2-Oxoglutarate + 3-Sulfinoalanine <=> L-Glutamate + 3-Sulfinopyruvate  (cytosol)
   Genes: TRUNC_100__k141_29874_33 or TRUNC_100__k141_49171_5 or TRUNC_100__k141_55353_4
   KEGG R02619; MetaNetX MNXR107620

8. L-erythro-4-Hydroxyglutamate:2-oxoglutarate aminotransferase, EC 2.6.1.1, 2.6.1.57, 2.6.1.27
   2-Oxoglutarate + (2S,4R)-2-amino-4-hydroxypentanedioate <=> L-Glutamate + (2R)-2-hydroxy-4-oxopentanedioate  (cytosol)
   Genes: TRUNC_100__k141_29874_33 or TRUNC_100__k141_49171_5 or TRUNC_100__k141_55353_4

9. (S)-malate hydro-lyase (fumarate-forming), EC 4.2.1.2
   L-Malate <=> H2O + Fumarate  (cytosol)
   Genes: TRUNC_100__k141_22112_12
   KEGG R01082; MetaNetX MNXR99705

10. fumarate reductase, EC 1.3.5.1
   Fumarate + Menaquinol 8 => Succinate + Menaquinone 8  (cytosol)
   Genes: TRUNC_100__k141_16170_11 or TRUNC_100__k141_29874_34

11. Succinate:CoA ligase (ADP-forming), EC 6.2.1.5
   ATP + CoA + Succinate <=> ADP + Phosphate + Succinyl-CoA  (cytosol)
   Genes: (TRUNC_100__k141_13458_22 or TRUNC_100__k141_20443_88) and (TRUNC_100__k141_13458_23 or TRUNC_100__k141_20443_89)
   KEGG R00405; MetaNetX MNXR104635

12. fumarate reductase complex (i.e. FRD, involved in anaerobic respiration, repressed in aerobic respiration), EC 1.3.5.1
   Succinate + Ubiquinone-8 => Fumarate + Ubiquinol-8  (cytosol)
   Genes: TRUNC_100__k141_16170_11 or TRUNC_100__k141_29874_34

13. fumarate reductase, EC 1.3.5.1
   Fumarate + 2-Demethylmenaquinol 8 => Succinate + 2-Demethylmenaquinone 8  (cytosol)
   Genes: TRUNC_100__k141_16170_11 or TRUNC_100__k141_29874_34

14. Succinic dehydrogenase, EC 1.3.5.1
   Succinate + Ubiquinone-6 => Fumarate + Ubiquinol-6  (cytosol)
   Genes: TRUNC_100__k141_16170_11 or TRUNC_100__k141_29874_34

15. fumarate reductase, EC 1.3.5.1
   Fumarate + Menaquinol6 => Succinate + Menaquinone6  (cytosol)
   Genes: TRUNC_100__k141_16170_11 or TRUNC_100__k141_29874_34

16. succinate dehydrogenase (menaquinol 7:0 proton), EC 1.3.5.1
   Fumarate [cytosol] + mql7 [extracellular space] <=> Succinate [cytosol] + Menaquinone 7 [extracellular space]
   Genes: TRUNC_100__k141_16170_11 or TRUNC_100__k141_29874_34

17. succinate dehydrogenase (methylmenaquinol 7: 0proton), EC 1.3.5.1
   Fumarate [cytosol] + methymenaquinol 7 [extracellular space] => Succinate [cytosol] + methylmenaquinone 7 [extracellular space]
   Genes: TRUNC_100__k141_16170_11 or TRUNC_100__k141_29874_34

18. Itaconate:CoA ligase (ADP-forming), EC 6.2.1.5
   H+ + ATP + CoA + Itaconate <=> ADP + Phosphate + Itaconyl-CoA  (cytosol)
   Genes: (TRUNC_100__k141_13458_22 or TRUNC_100__k141_20443_88) and (TRUNC_100__k141_13458_23 or TRUNC_100__k141_20443_89)
   KEGG R02404; MetaNetX MNXR100884

19. 3-(3,5-Diiodo-4-hydroxyphenyl)lactate:NAD+ oxidoreductase, EC 1.1.1.37
   NAD + 3-(3,5-Diiodo-4-hydroxyphenyl)lactate <=> H+ + NADH + 3,5-Diiodo-4-hydroxyphenylpyruvate  (cytosol)
   Genes: TRUNC_100__k141_49171_18
   KEGG R03431; MetaNetX MNXR108165

20. 2-Oxoglutarate dehydrogenase complex, EC 1.2.4.2
   NAD + CoA + 2-Oxoglutarate => CO2 + NADH + Succinyl-CoA  (cytosol)
   Genes: TRUNC_100__k141_22112_46 or TRUNC_100__k141_3299_29 or TRUNC_100__k141_3299_30 or TRUNC_100__k141_38696_35
   KEGG R08549; MetaNetX MNXR95655